Pyruvate metabolism - Rickettsia sp. 2024-CO-Wats
KEGG pathway riz00620
Organism: Rickettsia sp. 2024-CO-Wats (Prokaryotes > Bacteria > Alphaproteobacteria > Rickettsia)
Derived from the reference map by orthology, which does not show that the pathway is active here.
Only part of this genome's gene assignments is listed here.
Class: Metabolism > Carbohydrate metabolism

## Reactions
- Enzyme N6-(dihydrolipoyl)lysine <=> Enzyme N6-(lipoyl)lysine. Enzyme N6-(dihydrolipoyl)lysine + NAD+ <=> Enzyme N6-(lipoyl)lysine + NADH + H+ (R07618, EC 1.8.1.4). Catalysed by dihydrolipoyl dehydrogenase: lpdA (ACE5D9_02120), lpdA (ACE5D9_04600).
- Pyruvate <=> Phosphoenolpyruvate. ATP + Pyruvate + Orthophosphate <=> AMP + Phosphoenolpyruvate + Diphosphate (R00206, EC 2.7.9.1). Catalysed by pyruvate, orthophosphate dikinase: ppdK (ACE5D9_01655).
- (S)-Malate <=> Fumarate. (S)-Malate <=> Fumarate + H2O (R01082, EC 4.2.1.2). Catalysed by fumarate hydratase, class II: fumC (ACE5D9_03495).
